Xylan Metabolism in an organism or community that the file does not name
Subsystem of P1_F2 (Mvgnu/glyclact), a genome-scale metabolic model of an organism or community that the file does not name. It holds 3 reactions and 1 gene.
The model file names no subsystems; reactions are grouped by the subsystem or pathway that their identifiers have in BiGG, VMH, KEGG or MetaCyc, so a group may be only a fragment of its pathway.

reaction | equation | compartment | EC | gene rule | PMID
GLCURS1: Alpha-glucuronidase, de-branching xylan | H2O + Xylan (4 backbone units, 1 glcur side chain) ⇌ D-Glucuronate + Xylotetraose | cytosol | - | - | -
XYLOS1: Exo-xylosidase | 3 H2O + Xylotetraose ⇌ 4 D-Xylose | cytosol | - | HKFHAEKI_02228 | -
XYLOS3: Exo-xylosidase | H2O + Xylobiose ⇌ 2 D-Xylose | cytosol | - | HKFHAEKI_02228 | -